A KEGG organism pathway
Organism: Clostridium gelidum (Prokaryotes > Bacteria > Clostridia > Clostridium)
Projected from a reference pathway through KEGG orthologs, so not all of it need apply to this organism.

[Reactions]
  Sulfate => Adenylyl sulfate. ATP + Sulfate <=> Diphosphate + Adenylyl sulfate (R00529, EC 2.7.7.4). Catalysed by sulfate adenylyltransferase subunit 1: psyc5s11_27930; sulfate adenylyltransferase subunit 2: cysD (psyc5s11_27940).
  Adenylyl sulfate => Sulfite. AMP + Sulfite + FAD <=> Adenylyl sulfate + FADH2 (R08553, EC 1.8.99.2). Catalysed by adenylylsulfate reductase, subunit A: psyc5s11_27960; adenylylsulfate reductase, subunit B: psyc5s11_27950.
  Hydrogen sulfide => L-Cysteine. O-Acetyl-L-serine + Hydrogen sulfide <=> L-Cysteine + Acetate (R00897, EC 2.5.1.47). Catalysed by cysteine synthase: psyc5s11_02910, cysK1 (psyc5s11_08820), psyc5s11_47520.

[Other genes on the map]
  psyc5s11_23790: hypothetical protein [K16937; EC 1.8.5.2]

The pathway described above: Sulfur cycle - Clostridium gelidum
KEGG pathway cgel01320
Class: Pathway map

[Modules complete in this genome]
  Cysteine biosynthesis, serine => cysteine (M00021)
